# Phosphatidylcholine Biosynthesis PC(15:0/20:4(5Z,8Z,11Z,14Z)) (SMP0014291, PW015162)

Organism: Homo sapiens
Category: Metabolite Pathway / Metabolic

## Summary
Phosphatidylcholines (PC) are a class of phospholipids that incorporate a phosphocholine headgroup into a diacylglycerol backbone. They are the most abundant phospholipid in eukaryotic cell membranes and has both structural and signalling roles. In eukaryotes, there exist two phosphatidylcholine biosynthesis pathways: the Kennedy pathway and the methylation pathway. The Kennedy pathway begins with the direct phosphorylation of free choline into phosphocholine followed by conversion into CDP-choline and subsequently phosphatidylcholine. It is the major synthesis route in animals. The methylation pathway involves the 3 successive methylations of phosphatidylethanolamine to form phosphatidylcholine. The first reaction of the Kennedy pathway involves the cytosol-localized enzyme choline/ethanolamine kinase catalyzing the conversion of choline into phosphocholine. Second, choline-phosphate cytidylyltransferase, localized to the endoplasmic reticulum membrane, catalyzes the conversion of phosphocholine to CDP-choline. Last, choline/ethanolaminephosphotransferase catalyzes phosphatidylcholine biosynthesis from CDP-choline. It requires either magnesium or manganese ions as cofactors. A parallel Kennedy pathway forms phosphatidylethanolamine from ethanolamine - the only difference being a different enzyme, ethanolamine-phosphate cytidylyltransferase, catalyzing the second step. Phosphatidylethanolamine is also synthesized from phosphatidylserine in the mitochondrial membrane by phosphatidylserine decarboxylase. Phosphatidylethanolamine funnels into the methylation pathway in which phosphatidylethanolamine N-methyltransferase (PEMT) then catalyzes three sequential N-methylation steps to convert phosphatidylethanolamine to phosphatidylcholine. PEMT uses S-adenosyl-L-methionine as a methyl donor.

## Reactions
1. Ethanolamine + Adenosine triphosphate => Adenosine diphosphate + Hydrogen Ion + O-Phosphoethanolamine; catalyst: Choline kinase alpha (CHKA); EC 2.7.1.82
2. Cytidine triphosphate + O-Phosphoethanolamine => CDP-Ethanolamine + Pyrophosphate; catalyst: Ethanolamine-phosphate cytidylyltransferase (PCYT2); EC 2.7.7.14
3. DG(15:0/20:4(5Z,8Z,11Z,14Z)/0:0) + CDP-Ethanolamine => Cytidine monophosphate + PE(15:0/20:4(5Z,8Z,11Z,14Z)); catalyst: Choline/ethanolaminephosphotransferase 1 (CEPT1)
4. PE(15:0/20:4(5Z,8Z,11Z,14Z)) + S-Adenosylmethionine => S-Adenosylhomocysteine + PE-NMe(15:0/20:4(5Z,8Z,11Z,14Z)); catalyst: Phosphatidylethanolamine N-methyltransferase (PEMT)
5. PE-NMe(15:0/20:4(5Z,8Z,11Z,14Z)) + S-Adenosylmethionine => S-Adenosylhomocysteine + PE-NMe2(15:0/20:4(5Z,8Z,11Z,14Z)); catalyst: Phosphatidylethanolamine N-methyltransferase (PEMT); EC 2.1.1.71
6. PE-NMe2(15:0/20:4(5Z,8Z,11Z,14Z)) + S-Adenosylmethionine => S-Adenosylhomocysteine + PC(15:0/20:4(5Z,8Z,11Z,14Z)); catalyst: Phosphatidylethanolamine N-methyltransferase (PEMT); EC 2.1.1.71
7. Choline + Adenosine triphosphate => Adenosine diphosphate + Phosphorylcholine; catalyst: Choline kinase alpha (CHKA)
8. Cytidine triphosphate + Phosphorylcholine => CDP-Choline + Pyrophosphate; catalyst: Choline-phosphate cytidylyltransferase A (PCYT1A); EC 2.7.7.15
9. DG(15:0/20:4(5Z,8Z,11Z,14Z)/0:0) + CDP-Choline => Cytidine monophosphate + Hydrogen Ion + PC(15:0/20:4(5Z,8Z,11Z,14Z)); catalyst: Choline/ethanolaminephosphotransferase 1 (CEPT1)
10. PS(15:0/20:4(5Z,8Z,11Z,14Z)) => PE(15:0/20:4(5Z,8Z,11Z,14Z)) + Carbon dioxide; catalyst: Phosphatidylserine decarboxylase proenzyme (PISD)

## Proteins
Phosphatidylethanolamine N-methyltransferase (PEMT, Q9UBM1); Phosphatidylserine decarboxylase proenzyme (PISD, Q9UG56); Ethanolamine-phosphate cytidylyltransferase (PCYT2, Q99447); Choline/ethanolaminephosphotransferase 1 (CEPT1, Q9Y6K0); Choline kinase alpha (CHKA, P35790); Choline-phosphate cytidylyltransferase A (PCYT1A, P49585)

## Metabolites
Adenosine diphosphate; Adenosine triphosphate; CDP-Choline; CDP-Ethanolamine; Carbon dioxide; Choline; Cytidine monophosphate; Cytidine triphosphate; DG(15:0/20:4(5Z,8Z,11Z,14Z)/0:0); Ethanolamine; Hydrogen Ion; O-Phosphoethanolamine; PC(15:0/20:4(5Z,8Z,11Z,14Z)); PE(15:0/20:4(5Z,8Z,11Z,14Z)); PE-NMe(15:0/20:4(5Z,8Z,11Z,14Z)); PE-NMe2(15:0/20:4(5Z,8Z,11Z,14Z)); PS(15:0/20:4(5Z,8Z,11Z,14Z)); Phosphorylcholine; Pyrophosphate; S-Adenosylhomocysteine; S-Adenosylmethionine

## References
PMID 19915674, PMID 22791820, PMID 10893425, PMID 24387990, PMID 24387991, PMID 7918629, PMID 9083101, PMID 14702039